One subsystem of Gut microbiome atlas model msp_0464, a genome-scale metabolic model of [Eubacterium] ramulus 2 (metagenomic species pangenome msp_0464): 18 reactions.
The model file names no subsystems; reactions are grouped by the subsystem or pathway that their identifiers have in BiGG, VMH, KEGG or MetaCyc, so a group may be only a fragment of its pathway.

- ATP + H+ + L-Tyrosine + tRNA(Tyr) -> PPi + AMP + L-Tyrosyl-tRNA(Tyr) in the cytosol. L-Tyrosine:tRNA(Tyr) ligase (AMP-forming) (EC 6.1.1.1), no gene assigned.
- ATP + L-Alanine + H+ + tRNA(Ala) -> PPi + AMP + L-Alanyl-tRNA in the cytosol. L-Alanine:tRNA(Ala) ligase (AMP-forming) (EC 6.1.1.7), no gene assigned.
- ATP + L-Arginine + H+ + tRNA(Arg) -> PPi + AMP + L-Arginyl-tRNA in the cytosol. L-Arginine:tRNA(Arg) ligase (AMP-forming) (EC 6.1.1.19), no gene assigned.
- ATP + H+ + L-Asparagine + tRNA(Asn) -> PPi + AMP + Asn-tRNA(Asn) in the cytosol. L-Asparagine:tRNA(Asn) ligase (AMP-forming) (EC 6.1.1.22), no gene assigned.
- ATP + H+ + L-Cysteine + tRNA(Cys) -> PPi + AMP + L-Cysteinyl-tRNA(Cys) in the cytosol. L-Cysteine:tRNA(Cys) ligase (AMP-forming) (EC 6.1.1.16), no gene assigned.
- ATP + L-Glutamine + H+ + tRNA(Gln) -> PPi + AMP + Gln-tRNA(Gln) in the cytosol. L-Glutamine:tRNA(Gln) ligase (AMP-forming) (EC 6.1.1.18), no gene assigned.
- ATP + Glycine + H+ + tRNA(Gly) -> PPi + AMP + Glycyl-tRNA(Gly) in the cytosol. Glycine:tRNA(Gly) ligase (AMP-forming) (EC 6.1.1.14), no gene assigned.
- ATP + H+ + L-Histidine + tRNA(His) -> PPi + AMP + L-Histidyl-tRNA(His) in the cytosol. L-Histidine:tRNA(His) ligase (AMP-forming) (EC 6.1.1.21), no gene assigned.
- ATP + H+ + L-Isoleucine + tRNA(Ile) -> PPi + AMP + L-Isoleucyl-tRNA(Ile) in the cytosol. L-Isoleucine:tRNA(Ile) ligase (AMP-forming) (EC 6.1.1.5), no gene assigned.
- ATP + H+ + L-Leucine + tRNA(Leu) -> PPi + AMP + L-Leucyl-tRNA in the cytosol. L-Leucine:tRNA(Leu) ligase (AMP-forming) (EC 6.1.1.4), no gene assigned.
- ATP + L-Methionine + H+ + tRNA(Met) -> PPi + AMP + L-Methionyl-tRNA in the cytosol. L-Methionine:tRNAMet ligase (AMP-forming) (EC 6.1.1.10), no gene assigned.
- ATP + L-Phenylalanine + H+ + tRNA(Phe) -> PPi + AMP + L-Phenylalanyl-tRNA(Phe) in the cytosol. L-Phenylalanine:tRNA(Ala) ligase (AMP-forming) (EC 6.1.1.20), no gene assigned.
- ATP + H+ + L-Proline + tRNA(Pro) -> PPi + AMP + L-Prolyl-tRNA(Pro) in the cytosol. L-Proline:tRNA(Pro) ligase (AMP-forming) (EC 6.1.1.15), no gene assigned.
- ATP + L-Serine + tRNA(Ser) -> PPi + AMP + L-Seryl-tRNA(Ser) in the cytosol. L-Serine:tRNA(Ser) ligase (AMP-forming) (EC 6.1.1.11), no gene assigned.
- ATP + L-Threonine + tRNA(Thr) -> PPi + AMP + L-Threonyl-tRNA(Thr) in the cytosol. L-Threonine:tRNA(Thr) ligase (AMP-forming) (EC 6.1.1.3), no gene assigned.
- ATP + L-Tryptophan + H+ + tRNA(Trp) -> PPi + AMP + L-Tryptophanyl-tRNA(Trp) in the cytosol. L-Tryptophan -tRNA(Trp) ligase (AMP-forming) (EC 6.1.1.2), no gene assigned.
- ATP + H+ + L-Valine + tRNA(Val) -> PPi + AMP + L-Valyl-tRNA(Val) in the cytosol. L-Valine:tRNAVal ligase (AMP-forming) (EC 6.1.1.9), no gene assigned.
- ATP + L-Aspartate + H+ + tRNA(Asp) -> PPi + AMP + L-Aspartyl-tRNA(Asp) in the cytosol. L-Aspartate:tRNA(Asp) ligase (AMP-forming) (EC 6.1.1.12, 6.1.1.23), no gene assigned.

Subsystem: Aminoacyl-tRNA biosynthesis